EMBL GEMs Brevibacterium casei S18: Methionine Metabolism
Organism: Brevibacterium casei S18
19 reactions and 14 genes.
The model file names no subsystems; reactions are grouped by the subsystem or pathway that their identifiers have in BiGG, VMH, KEGG or MetaCyc, so a group may be only a fragment of its pathway.

1. Homoserine O trans acetylase, EC 2.3.1.31
   Acetyl-CoA + L-Homoserine <-> CoA + O Acetyl L homoserine  (cytosol)
   Genes: metX [WP_009375871_1]

2. O acetylhomoserine  thiol  lyase, EC 2.5.1.49
   Hydrogen sulfide + O Acetyl L homoserine -> Acetate + H+ + L-Homocysteine  (cytosol)
   Genes: WP_009376394.1

3. Adenosylhomocysteinase, EC 3.3.1.1
   S-Adenosyl-L-homocysteine + H2O <-> Adenosine + L-Homocysteine  (cytosol)
   Genes: WP_009374835.1

4. Homocysteine S-methyltransferase, EC 2.1.1.10
   S-Adenosyl-L-methionine + L-Homocysteine -> S-Adenosyl-L-homocysteine + H+ + L-Methionine  (cytosol)
   Genes: WP_009378031.1 or WP_009380565.1

5. Cytosine 5 methyltransferase, EC 2.1.1.37
   S-Adenosyl-L-methionine + Cytosine <-> S-Adenosyl-L-homocysteine + H+ + 5-Methylcytosine  (cytosol)

6. Methionine adenosyltransferase, EC 2.5.1.6
   ATP + H2O + L-Methionine -> S-Adenosyl-L-methionine + Phosphate + Diphosphate  (cytosol)
   Genes: metK [WP_009377164_1]

7. Methionine g lyase, EC 4.4.1.11
   H2O + L-Methionine -> 2-Oxobutanoate + Ammonium + Methanethiol  (cytosol)
   Genes: WP_009375633.1

8. Methionine oxidation (spontaneous)
   Hydrogen peroxide + L-Methionine -> H2O + L-Methionine Sulfoxide  (cytosol)
   Genes: none (spontaneous)

9. L-methionine-S-oxide reductase, EC 1.8.4.14
   L-Methionine Sulfoxide + Reduced thioredoxin -> H2O + L-Methionine + Oxidized thioredoxin  (cytosol)
   Genes: WP_009380907.1 or (WP_009376803.1 and WP_009380907.1) or (WP_009376880.1 and WP_009380907.1)

10. Methionine oxidation 2 (spontaneous)
   Hydrogen peroxide + L-Methionine -> H2O + L-methionine-R-sulfoxide  (cytosol)
   Genes: none (spontaneous)

11. L-methionine-R-sulfoxide reductase, EC 1.8.4.14
   L-methionine-R-sulfoxide + Reduced thioredoxin -> H2O + L-Methionine + Oxidized thioredoxin  (cytosol)
   Genes: WP_009377039.1

12. Methionine synthase, EC 2.1.1.13
   5-Methyltetrahydrofolate + L-Homocysteine -> H+ + L-Methionine + 5,6,7,8-Tetrahydrofolate  (cytosol)
   Genes: I6G93_RS08550 [WP_009376063_1]

13. Metb1, EC 2.5.1.48
   L-Cysteine + O Acetyl L homoserine -> Acetate + L-Cystathionine + H+  (cytosol)
   Genes: WP_009376394.1

14. Cystathionine g lyase, EC 4.4.1.1
   L-Cystathionine + H2O -> 2-Oxobutanoate + L-Cysteine + Ammonium  (cytosol)
   Genes: WP_009376394.1

15. O-succinylhomoserine lyase (L-cysteine), EC 2.5.1.48
   L-Cysteine + O-Succinyl-L-homoserine -> L-Cystathionine + H+ + Succinate  (cytosol)
   Genes: WP_009376394.1

16. Cystathionine b-lyase, EC 4.4.1.8
   L-Cystathionine + H2O -> L-Homocysteine + Ammonium + Pyruvate  (cytosol)
   Genes: I6G93_RS04375 [WP_009375873_1] or WP_009376394.1 or WP_009379239.1

17. Homoserine O-succinyltransferase, EC 2.3.1.46
   L-Homoserine + Succinyl-CoA -> CoA + O-Succinyl-L-homoserine  (cytosol)

18. O-succinylhomoserine lyase (H2S), EC 2.5.1.48
   Hydrogen sulfide + O-Succinyl-L-homoserine -> H+ + L-Homocysteine + Succinate  (cytosol)
   Genes: WP_009376394.1

19. O succinylhomoserine lyase  elimination   reversible, EC 4.2.99.9
   H2O + O-Succinyl-L-homoserine -> 2-Oxobutanoate + H+ + Ammonium + Succinate  (cytosol)
   Genes: WP_009376394.1